Reactions with no subsystem in Chromohalobacter salexigens (strain DSM 3043 / ATCC BAA-138 / NCIMB 13768) (part 3 of 4)
Subsystem of Path2Models BMID000000141749, a genome-scale metabolic model of Chromohalobacter salexigens (strain DSM 3043 / ATCC BAA-138 / NCIMB 13768). It holds 614 reactions and 387 genes.

314. MNXR64074_i, EC 1.1.1.100
   H(+) + a cis,cis-delta21,39-3-oxo-C58:2-[acp] + NADPH <-> a cis,cis-delta21,39-3-hydroxyC58:2-[acp] + NADP(+)  (intracellular)
   Genes: MetaCyc_GCJW_1054_MONOMER or MetaCyc_GCJW_1870_MONOMER or MetaCyc_GCJW_2426_MONOMER or MetaCyc_GCJW_3029_MONOMER or MetaCyc_GCJW_3298_MONOMER

315. MNXR24132_i, EC 1.3.1.10
   H(+) + a trans-Δ3-cis-Δ5-dodecenoyl-[acp] + NADPH <-> a cis-Δ5-dodecenoyl-[acp] + NADP(+)  (intracellular)

316. MNXR37315_i, EC 2.3.1.41
   a 3-oxo-cis-Δ7-tetradecenoyl-[acp] + CO(2) + holo-[acyl-carrier protein] <-> a cis-Δ5-dodecenoyl-[acp] + a malonyl-[acp]  (intracellular)
   Genes: MetaCyc_GCJW_725_MONOMER or MetaCyc_GCJW_1739_MONOMER or MetaCyc_GCJW_1872_MONOMER or MetaCyc_GCJW_3180_MONOMER

317. MNXR64047_i, EC 2.3.1.41
   a cis-delta13-C32:1-[acp] + a malonyl-[acp] <-> a cis-delta15-3-oxo-C34:1-[acp] + CO(2) + holo-[acyl-carrier protein]  (intracellular)
   Genes: MetaCyc_GCJW_725_MONOMER or MetaCyc_GCJW_1739_MONOMER or MetaCyc_GCJW_1872_MONOMER or MetaCyc_GCJW_3180_MONOMER

318. MNXR64051_i, EC 1.1.1.100
   H(+) + a cis-delta15-3-oxo-C34:1-[acp] + NADPH <-> a cis-delta15-3-hydroxyC34:1-[acp] + NADP(+)  (intracellular)
   Genes: MetaCyc_GCJW_1054_MONOMER or MetaCyc_GCJW_1870_MONOMER or MetaCyc_GCJW_2426_MONOMER or MetaCyc_GCJW_3029_MONOMER or MetaCyc_GCJW_3298_MONOMER

319. MNXR64040_i, EC 1.1.1.100
   H(+) + a cis,cis-delta7,19-3-oxo-C38:2-[acp] + NADPH <-> a cis,cis-delta7,19-3-hydroxyC38:2-[acp] + NADP(+)  (intracellular)
   Genes: MetaCyc_GCJW_1054_MONOMER or MetaCyc_GCJW_1870_MONOMER or MetaCyc_GCJW_2426_MONOMER or MetaCyc_GCJW_3029_MONOMER or MetaCyc_GCJW_3298_MONOMER

320. MNXR23861_i, EC 1.1.1.100
   H(+) + NADPH + an acetoacetyl-[acp] <-> NADP(+) + a (R)-3-hydroxybutanoyl-[acp]  (intracellular)
   Genes: MetaCyc_GCJW_1054_MONOMER or MetaCyc_GCJW_1870_MONOMER or MetaCyc_GCJW_2426_MONOMER or MetaCyc_GCJW_3029_MONOMER or MetaCyc_GCJW_3298_MONOMER

321. MNXR20006_i, EC 4.2.1.59
   H2O + a crotonyl-[acp] <-> a (R)-3-hydroxybutanoyl-[acp]  (intracellular)

322. MNXR64052_i, EC 1.1.1.100
   H(+) + a cis-delta7-3-oxo-C26:1-[acp] + NADPH <-> a cis-delta7-3-hydroxyC26:1-[acp] + NADP(+)  (intracellular)
   Genes: MetaCyc_GCJW_1054_MONOMER or MetaCyc_GCJW_1870_MONOMER or MetaCyc_GCJW_2426_MONOMER or MetaCyc_GCJW_3029_MONOMER or MetaCyc_GCJW_3298_MONOMER

323. MNXR64091_i, EC 1.1.1.100
   H(+) + a cis,cis-delta19,31-3-oxo-C50:2-[acp] + NADPH <-> a cis,cis-delta19,31-3-hydroxyC50:2-[acp] + NADP(+)  (intracellular)
   Genes: MetaCyc_GCJW_1054_MONOMER or MetaCyc_GCJW_1870_MONOMER or MetaCyc_GCJW_2426_MONOMER or MetaCyc_GCJW_3029_MONOMER or MetaCyc_GCJW_3298_MONOMER

324. MNXR64037_i, EC 1.1.1.100
   H(+) + a cis,cis-delta9,21-3-oxo-C40:2-[acp] + NADPH <-> a cis,cis-delta9,21-3-hydroxyC40:2-[acp] + NADP(+)  (intracellular)
   Genes: MetaCyc_GCJW_1054_MONOMER or MetaCyc_GCJW_1870_MONOMER or MetaCyc_GCJW_2426_MONOMER or MetaCyc_GCJW_3029_MONOMER or MetaCyc_GCJW_3298_MONOMER

325. MNXR20971_i, EC 1.3.1.10
   H(+) + a trans-Δ3-cis-Δ9-hexadecenoyl-[acp] + NADPH <-> NADP(+) + a palmitoleoyl-[acp]  (intracellular)

326. MNXR36778_i, EC 2.3.1.179
   a 3-oxo-cis-vaccenoyl-[acp] + CO(2) + holo-[acyl-carrier protein] <-> a palmitoleoyl-[acp] + a malonyl-[acp]  (intracellular)

327. MNXR37888_i, EC 3.1.2.14
   H2O + a palmitoleoyl-[acp] <-> H(+) + holo-[acyl-carrier protein] + palmitoleate  (intracellular)

328. MNXR64084_i, EC 2.3.1.41
   a cis-delta15-C34:1-[acp] + a malonyl-[acp] <-> a cis-delta17-3-oxo-C36:1-[acp] + CO(2) + holo-[acyl-carrier protein]  (intracellular)
   Genes: MetaCyc_GCJW_725_MONOMER or MetaCyc_GCJW_1739_MONOMER or MetaCyc_GCJW_1872_MONOMER or MetaCyc_GCJW_3180_MONOMER

329. MNXR64086_i, EC 1.1.1.100
   H(+) + a cis-delta17-3-oxo-C36:1-[acp] + NADPH <-> a cis-delta17-3-hydroxyC36:1-[acp] + NADP(+)  (intracellular)
   Genes: MetaCyc_GCJW_1054_MONOMER or MetaCyc_GCJW_1870_MONOMER or MetaCyc_GCJW_2426_MONOMER or MetaCyc_GCJW_3029_MONOMER or MetaCyc_GCJW_3298_MONOMER

330. MNXR23892_i, EC 1.1.1.100
   H(+) + a 3-oxo-cis-vaccenoyl-[acp] + NADPH <-> a (R)-3-hydroxy-cis-vaccenoyl-[acp] + NADP(+)  (intracellular)

331. MNXR64017_i, EC 1.1.1.100
   H(+) + a cis,cis-delta15,33-3-oxo-C52:2-[acp] + NADPH <-> a cis,cis-delta15,33-3-hydroxy C52:2-[acp] + NADP(+)  (intracellular)
   Genes: MetaCyc_GCJW_1054_MONOMER or MetaCyc_GCJW_1870_MONOMER or MetaCyc_GCJW_2426_MONOMER or MetaCyc_GCJW_3029_MONOMER or MetaCyc_GCJW_3298_MONOMER

332. MNXR64075_i, EC 1.1.1.100
   H(+) + a cis,cis-delta11,23-3-oxo-C42:2-[acp] + NADPH <-> a cis,cis-delta11,23-3-hydroxyC42:2-[acp] + NADP(+)  (intracellular)
   Genes: MetaCyc_GCJW_1054_MONOMER or MetaCyc_GCJW_1870_MONOMER or MetaCyc_GCJW_2426_MONOMER or MetaCyc_GCJW_3029_MONOMER or MetaCyc_GCJW_3298_MONOMER

333. MNXR64073_i, EC 1.1.1.100
   H(+) + a cis,cis-delta9,27-3-oxo-C46:2-[acp] + NADPH <-> a cis,cis-delta9,27-3-hydroxyC46:2-[acp] + NADP(+)  (intracellular)
   Genes: MetaCyc_GCJW_1054_MONOMER or MetaCyc_GCJW_1870_MONOMER or MetaCyc_GCJW_2426_MONOMER or MetaCyc_GCJW_3029_MONOMER or MetaCyc_GCJW_3298_MONOMER

334. MNXR64085_i, EC 1.1.1.100
   H(+) + a cis,cis-delta11,29-3-oxo-C48:2-[acp] + NADPH <-> a cis,cis-delta11,29-3-hydroxy C48:2-[acp] + NADP(+)  (intracellular)
   Genes: MetaCyc_GCJW_1054_MONOMER or MetaCyc_GCJW_1870_MONOMER or MetaCyc_GCJW_2426_MONOMER or MetaCyc_GCJW_3029_MONOMER or MetaCyc_GCJW_3298_MONOMER

335. MNXR64024_i, EC 1.1.1.100
   H(+) + a cis,cis-delta5,23-3-oxo-C42:2-[acp] + NADPH <-> a cis,cis-delta5,23-3-hydroxyC42:2-[acp] + NADP(+)  (intracellular)
   Genes: MetaCyc_GCJW_1054_MONOMER or MetaCyc_GCJW_1870_MONOMER or MetaCyc_GCJW_2426_MONOMER or MetaCyc_GCJW_3029_MONOMER or MetaCyc_GCJW_3298_MONOMER

336. MNXR23890_i, EC 1.3.1.-
   a petrosel-2-enoyl-[acp] + NADPH <-> a petroselinoyl-[acp] + NADP(+)  (intracellular)

337. MNXR64059_i, EC 1.1.1.100
   H(+) + a cis,cis-delta19,37-3-oxo-C56:2-[acp] + NADPH <-> a cis,cis-delta19,37-3-hydroxy-C56:2-[acp] + NADP(+)  (intracellular)
   Genes: MetaCyc_GCJW_1054_MONOMER or MetaCyc_GCJW_1870_MONOMER or MetaCyc_GCJW_2426_MONOMER or MetaCyc_GCJW_3029_MONOMER or MetaCyc_GCJW_3298_MONOMER

338. MNXR64021_i, EC 1.1.1.100
   H(+) + a cis-delta11-3-oxo-C30:1-[acp] + NADPH <-> a cis-delta11-3-hydroxyC30:1-[acp] + NADP(+)  (intracellular)
   Genes: MetaCyc_GCJW_1054_MONOMER or MetaCyc_GCJW_1870_MONOMER or MetaCyc_GCJW_2426_MONOMER or MetaCyc_GCJW_3029_MONOMER or MetaCyc_GCJW_3298_MONOMER

339. MNXR64043_i, EC 1.1.1.100
   H(+) + a cis-delta21-3-oxo-C40:1-[acp] + NADPH <-> a cis-delta21-3-hydroxyC40:1-[acp] + NADP(+)  (intracellular)
   Genes: MetaCyc_GCJW_1054_MONOMER or MetaCyc_GCJW_1870_MONOMER or MetaCyc_GCJW_2426_MONOMER or MetaCyc_GCJW_3029_MONOMER or MetaCyc_GCJW_3298_MONOMER

340. MNXR64065_i, EC 1.1.1.100
   H(+) + a cis,cis-delta15,27-3-oxo-C46:2-[acp] + NADPH <-> a cis,cis-delta15,27-3-hydroxyC46:2-[acp] + NADP(+)  (intracellular)
   Genes: MetaCyc_GCJW_1054_MONOMER or MetaCyc_GCJW_1870_MONOMER or MetaCyc_GCJW_2426_MONOMER or MetaCyc_GCJW_3029_MONOMER or MetaCyc_GCJW_3298_MONOMER

341. MNXR21506_i, EC 1.1.1.100
   H(+) + a 3-oxo-glutaryl-[acp] methyl ester + NADPH <-> a 3R-hydroxyglutaryl-[acp] methyl ester + NADP(+)  (intracellular)
   Genes: MetaCyc_GCJW_1054_MONOMER or MetaCyc_GCJW_1870_MONOMER or MetaCyc_GCJW_2426_MONOMER or MetaCyc_GCJW_3029_MONOMER or MetaCyc_GCJW_3298_MONOMER

342. MNXR21507_i, EC 4.2.1.59
   a 3R-hydroxyglutaryl-[acp] methyl ester <-> an enoylglutaryl-[acp] methyl ester + H2O  (intracellular)

343. MNXR64056_i, EC 1.1.1.100
   H(+) + a cis,cis-delta7,25-3-oxo-C44:2-[acp] + NADPH <-> a cis,cis-delta7,25-3-hydroxyC44:2-[acp] + NADP(+)  (intracellular)
   Genes: MetaCyc_GCJW_1054_MONOMER or MetaCyc_GCJW_1870_MONOMER or MetaCyc_GCJW_2426_MONOMER or MetaCyc_GCJW_3029_MONOMER or MetaCyc_GCJW_3298_MONOMER

344. MNXR23868_i, EC 1.1.1.100
   H(+) + NADPH + a 3-oxo-octanoyl-[acp] <-> a (R)-3-hydroxyoctanoyl-[acp] + NADP(+)  (intracellular)
   Genes: MetaCyc_GCJW_1054_MONOMER or MetaCyc_GCJW_1870_MONOMER or MetaCyc_GCJW_2426_MONOMER or MetaCyc_GCJW_3029_MONOMER or MetaCyc_GCJW_3298_MONOMER

345. MNXR20007_i, EC 4.2.1.59
   H2O + a trans oct-2-enoyl-[acp] <-> a (R)-3-hydroxyoctanoyl-[acp]  (intracellular)

346. MNXR23871_i, EC 1.1.1.100
   H(+) + NADPH + a 3-oxo-decanoyl-[acp] <-> NADP(+) + an (R)-3-hydroxydecanoyl-[acp]  (intracellular)

347. MNXR20342_i, EC 4.2.1.59
   H2O + a trans-Δ2-decenoyl-[acp] <-> an (R)-3-hydroxydecanoyl-[acp]  (intracellular)

348. FABAUNSATDEHYDR-RXN
   an (R)-3-hydroxydecanoyl-[acp] <-> a trans-Δ2-decenoyl-[acp] + H2O  (intracellular)
   Genes: MetaCyc_GCJW_726_MONOMER

349. MNXR20037_i, EC 5.3.3.14
   a cis-Δ3-decenoyl-[acp] <-> a trans-Δ2-decenoyl-[acp]  (intracellular)

350. MNXR23951_i, EC 1.3.1.9
   H(+) + NADH(2-) + a trans-Δ2-decenoyl-[acp] <-> a decanoyl-[acp] + NAD(+)  (intracellular)

351. MNXR37883_i, EC 2.3.1.41
   CO(2) + a 3-oxo-dodecanoyl-[acp] + holo-[acyl-carrier protein] <-> a decanoyl-[acp] + a malonyl-[acp]  (intracellular)

352. MNXR63795_i, EC 2.3.1.41
   H(+) + a decanoyl-[acp] + malonyl-CoA <-> CoA + CO(2) + a 3-oxo-dodecanoyl-[acp]  (intracellular)
   Genes: MetaCyc_GCJW_725_MONOMER or MetaCyc_GCJW_1739_MONOMER or MetaCyc_GCJW_1872_MONOMER or MetaCyc_GCJW_3180_MONOMER

353. MNXR11510_i, EC 6.3.4.6
   2 H(+) + urea-1-carboxylate + ADP + phosphate <-> urea + CO(2) + H2O + ATP  (intracellular)

354. MNXR64020_i, EC 2.3.1.41
   a cis-delta11-3-oxo-C30:1-[acp] + CO(2) + holo-[acyl-carrier protein] <-> a cis-delta9-C28:1-[acp] + a malonyl-[acp]  (intracellular)
   Genes: MetaCyc_GCJW_725_MONOMER or MetaCyc_GCJW_1739_MONOMER or MetaCyc_GCJW_1872_MONOMER or MetaCyc_GCJW_3180_MONOMER

355. MNXR64038_i, EC 2.3.1.41
   a cis-docos-3-enoyl-[acp] + a malonyl-[acp] <-> a cis-delta5-3-oxo-C24:1-[acp] + CO(2) + holo-[acyl-carrier protein]  (intracellular)
   Genes: MetaCyc_GCJW_725_MONOMER or MetaCyc_GCJW_1739_MONOMER or MetaCyc_GCJW_1872_MONOMER or MetaCyc_GCJW_3180_MONOMER

356. MNXR64080_i, EC 1.1.1.100
   H(+) + a cis-delta5-3-oxo-C24:1-[acp] + NADPH <-> a cis-delta5-3-hydroxyC24:1-[acp] + NADP(+)  (intracellular)
   Genes: MetaCyc_GCJW_1054_MONOMER or MetaCyc_GCJW_1870_MONOMER or MetaCyc_GCJW_2426_MONOMER or MetaCyc_GCJW_3029_MONOMER or MetaCyc_GCJW_3298_MONOMER

357. MNXR20969_i, EC 1.1.1.100
   H(+) + a 3-oxo-cis-Δ9-hexadecenoyl-[acp] + NADPH <-> a 3R-hydroxy cis Δ9-hexadecenoyl-[acp] + NADP(+)  (intracellular)
   Genes: MetaCyc_GCJW_1054_MONOMER or MetaCyc_GCJW_1870_MONOMER or MetaCyc_GCJW_2426_MONOMER or MetaCyc_GCJW_3029_MONOMER or MetaCyc_GCJW_3298_MONOMER

358. MNXR20970_i, EC 4.2.1.59
   a 3R-hydroxy cis Δ9-hexadecenoyl-[acp] <-> a trans-Δ3-cis-Δ9-hexadecenoyl-[acp] + H2O  (intracellular)

359. MNXR23882_i, EC 1.1.1.100
   H(+) + NADPH + a 3-oxo-palmitoyl-[acp] <-> an (R)-3-hydroxypalmitoyl-[acp] + NADP(+)  (intracellular)

360. MNXR20008_i, EC 4.2.1.59
   H2O + a trans hexadecenoyl-[acp] <-> an (R)-3-hydroxypalmitoyl-[acp]  (intracellular)

361. MNXR37880_i, EC 2.3.1.41
   CO(2) + a 3-oxo-hexanoyl-[acp] + holo-[acyl-carrier protein] <-> a butyryl-[acp] + a malonyl-[acp]  (intracellular)

362. MNXR23948_i, EC 1.3.1.9
   H(+) + NADH(2-) + a crotonyl-[acp] <-> a butyryl-[acp] + NAD(+)  (intracellular)

363. MNXR63792_i, EC 2.3.1.41
   H(+) + a butyryl-[acp] + malonyl-CoA <-> CoA + CO(2) + a 3-oxo-hexanoyl-[acp]  (intracellular)
   Genes: MetaCyc_GCJW_725_MONOMER or MetaCyc_GCJW_1739_MONOMER or MetaCyc_GCJW_1872_MONOMER or MetaCyc_GCJW_3180_MONOMER

364. MNXR20389_i, EC 1.4.4.2
   glycine + a [glycine-cleavage complex H protein] N6-lipoyl-L-lysine <-> a [glycine-cleavage complex H protein] N6-aminomethyldihydrolipoyl-L-lysine + CO(2)  (intracellular)
   Genes: MetaCyc_GCJW_2080_MONOMER

365. MNXR20390_i, EC 2.1.2.10
   a [glycine-cleavage complex H protein] N6-aminomethyldihydrolipoyl-L-lysine + (6S)-5,6,7,8-tetrahydrofolate <-> a [glycine-cleavage complex H protein] N6-dihydrolipoyl-L-lysine + NH4(+) + (6R)-5,10-methylenetetrahydrofolate  (intracellular)
   Genes: MetaCyc_GCJW_2084_MONOMER or MetaCyc_GCJW_2099_MONOMER or MetaCyc_GCJW_1269_MONOMER

366. MNXR23378_i, EC 1.8.1.4
   H(+) + NADH(2-) + a [glycine-cleavage complex H protein] N6-lipoyl-L-lysine <-> a [glycine-cleavage complex H protein] N6-dihydrolipoyl-L-lysine + NAD(+)  (intracellular)
   Genes: MetaCyc_GCJW_1488_MONOMER or MetaCyc_GCJW_1523_MONOMER

367. MNXR22918_i, EC 1.8.1.4
   H(+) + NADH(2-) + an [apo BCAA dehydrogenase E2 protein] N6-lipoyl-L-lysine <-> an [apo BCAA dehydrogenase E2 protein] N6-dihydrolipoyl-L-lysine + NAD(+)  (intracellular)
   Genes: MetaCyc_GCJW_1488_MONOMER or MetaCyc_GCJW_1523_MONOMER

368. MNXR23949_i, EC 1.3.1.9
   H(+) + NADH(2-) + a trans hex-2-enoyl-[acp] <-> a hexanoyl-[acp] + NAD(+)  (intracellular)

369. MNXR63793_i, EC 2.3.1.41
   H(+) + a hexanoyl-[acp] + malonyl-CoA <-> CoA + CO(2) + a 3-oxo-octanoyl-[acp]  (intracellular)
   Genes: MetaCyc_GCJW_725_MONOMER or MetaCyc_GCJW_1739_MONOMER or MetaCyc_GCJW_1872_MONOMER or MetaCyc_GCJW_3180_MONOMER

370. MNXR37881_i, EC 2.3.1.41
   CO(2) + a 3-oxo-octanoyl-[acp] + holo-[acyl-carrier protein] <-> a malonyl-[acp] + a hexanoyl-[acp]  (intracellular)

371. MNXR64018_i, EC 2.3.1.41
   a cis-delta19-C38:1-[acp] + a malonyl-[acp] <-> a cis-delta21-3-oxo-C40:1-[acp] + CO(2) + holo-[acyl-carrier protein]  (intracellular)
   Genes: MetaCyc_GCJW_725_MONOMER or MetaCyc_GCJW_1739_MONOMER or MetaCyc_GCJW_1872_MONOMER or MetaCyc_GCJW_3180_MONOMER

372. MNXR63775_i, EC 3.1.2.14
   H2O + a stearoyl-[acp] <-> H(+) + stearate + holo-[acyl-carrier protein]  (intracellular)

373. MNXR37931_i
   a cis-Δ3-decenoyl-[acp] + a malonyl-[acp] <-> a 3-oxo-cis-Δ5-dodecenoyl-[acp] + CO(2) + holo-[acyl-carrier protein]  (intracellular)
   Genes: MetaCyc_GCJW_725_MONOMER

374. MNXR47463_i, EC 2.3.1.41
   CO(2) + an acetoacetyl-[acp] + holo-[acyl-carrier protein] <-> acetyl-[acyl-carrier protein] + a malonyl-[acp]  (intracellular)

375. MNXR37884_i, EC 2.3.1.41
   CO(2) + a 3-oxo-myristoyl-[acp] + holo-[acyl-carrier protein] <-> a dodecanoyl-[acp] + a malonyl-[acp]  (intracellular)

376. MNXR64045_i, EC 2.3.1.41
   a cis-delta5-C24:1-[acp] + a malonyl-[acp] <-> a cis-delta7-3-oxo-C26:1-[acp] + CO(2) + holo-[acyl-carrier protein]  (intracellular)
   Genes: MetaCyc_GCJW_725_MONOMER or MetaCyc_GCJW_1739_MONOMER or MetaCyc_GCJW_1872_MONOMER or MetaCyc_GCJW_3180_MONOMER

377. MNXR37790_i
   a 3-oxo-petroslinoyl-[acp] + CO(2) + holo-[acyl-carrier protein] <-> a Δ4-hexadecenoyl-[acp] + a malonyl-[acp]  (intracellular)

378. MNXR64009_i, EC 2.3.1.41
   a cis-delta17-C36:1-[acp] + a malonyl-[acp] <-> a cis-delta19-3-oxo-C38:1-[acp] + CO(2) + holo-[acyl-carrier protein]  (intracellular)
   Genes: MetaCyc_GCJW_725_MONOMER or MetaCyc_GCJW_1739_MONOMER or MetaCyc_GCJW_1872_MONOMER or MetaCyc_GCJW_3180_MONOMER

379. MNXR62017_i, EC 2.3.1.39
   H(+) + holo-[acyl-carrier protein] + malonyl-CoA <-> CoA + a malonyl-[acp]  (intracellular)
   Genes: MetaCyc_GCJW_1869_MONOMER

380. MNXR64033_i, EC 2.3.1.41
   a cis-delta7-C26:1-[acp] + a malonyl-[acp] <-> a cis-delta9-3-oxo-C28:1-[acp] + CO(2) + holo-[acyl-carrier protein]  (intracellular)
   Genes: MetaCyc_GCJW_725_MONOMER or MetaCyc_GCJW_1739_MONOMER or MetaCyc_GCJW_1872_MONOMER or MetaCyc_GCJW_3180_MONOMER

381. MNXR37887_i, EC 3.1.2.14
   H2O + a palmitoyl-[acp] <-> H(+) + palmitate + holo-[acyl-carrier protein]  (intracellular)

382. MNXR63788_i, EC 2.3.1.41
   H(+) + a palmitoyl-[acp] + malonyl-CoA <-> a 3-oxo-stearoyl-[acp] + CoA + CO(2)  (intracellular)
   Genes: MetaCyc_GCJW_725_MONOMER or MetaCyc_GCJW_1739_MONOMER or MetaCyc_GCJW_1872_MONOMER or MetaCyc_GCJW_3180_MONOMER

383. MNXR63794_i, EC 2.3.1.41
   H(+) + an octanoyl-[acp] + malonyl-CoA <-> CoA + CO(2) + a 3-oxo-decanoyl-[acp]  (intracellular)
   Genes: MetaCyc_GCJW_725_MONOMER or MetaCyc_GCJW_1739_MONOMER or MetaCyc_GCJW_1872_MONOMER or MetaCyc_GCJW_3180_MONOMER

384. MNXR61480_i, EC 1.2.7.3
   CO(2) + 2 reduced ferredoxin + succinyl-CoA <-> CoA + 2 oxidized ferredoxin + 2-oxoglutarate  (intracellular)

385. MNXR62388_i, EC 2.3.1.180
   a 3-oxo-glutaryl-[acp] methyl ester + CoA + CO(2) <-> a malonyl-[acp] + malonyl-CoA methyl ester  (intracellular)

386. MNXR63796_i, EC 2.3.1.41
   H(+) + a dodecanoyl-[acp] + malonyl-CoA <-> CoA + CO(2) + a 3-oxo-myristoyl-[acp]  (intracellular)
   Genes: MetaCyc_GCJW_725_MONOMER or MetaCyc_GCJW_1739_MONOMER or MetaCyc_GCJW_1872_MONOMER or MetaCyc_GCJW_3180_MONOMER

387. (S)-3-methyl-2-oxopentanoate:NAD+ 2-oxidoreductase (CoA-methylbutanoylating) (MNXR32040_i), EC 1.2.1.-, 1.2.1.25
   CoA + (S)-3-methyl-2-oxovalerate + NAD(+) <-> NADH(2-) + CO(2) + 2-methylbutanoyl-CoA  (intracellular)

388. 2-MEBUCOA-FAD-RXN (_2-MEBUCOA-FAD-RXN)
   2-methylbutanoyl-CoA + FAD <-> 2-methylbut-2-enoyl-CoA + FADH2  (intracellular)

389. 3-methyl-2-oxobutanoate:NAD+ oxidoreductase (CoA-mehtylpropanoylating) (MNXR3956_i), EC 1.2.1.25
   CoA + 3-methyl-2-oxobutanoate + NAD(+) <-> NADH(2-) + CO(2) + isobutyryl-CoA  (intracellular)

390. MNXR62024_i, EC 1.3.8.-
   H(+) + isobutyryl-CoA + FAD <-> H(+) + FADH2 + methylacrylyl-CoA  (intracellular)

391. MNXR62029_i, EC 4.2.1.17
   H2O + methylacrylyl-CoA <-> 3-hydroxy-2-methylpropanoyl-CoA(4-)  (intracellular)
   Genes: MetaCyc_GCJW_547_MONOMER or MetaCyc_GCJW_2662_MONOMER or MetaCyc_GCJW_3457_MONOMER

392. 3-Hydroxy-2-methylpropanoyl-CoA hydrolase (MNXR5724_i), EC 3.1.2.4
   H(+) + CoA + 3-hydroxy-2-isobutyrate <-> 3-hydroxy-2-methylpropanoyl-CoA(4-) + H2O  (intracellular)

393. MNXR22917_i, EC 1.8.1.4
   H(+) + NADH(2-) + a [2-oxoglutarate dehydrogenase E2 protein] N6-lipoyl-L-lysine <-> a [2-oxoglutarate dehydrogenase E2 protein] N6-dihydrolipoyl-L-lysine + NAD(+)  (intracellular)
   Genes: MetaCyc_GCJW_1488_MONOMER or MetaCyc_GCJW_1523_MONOMER

394. MNXR23954_i, EC 1.3.1.9
   H(+) + NADH(2-) + a trans hexadecenoyl-[acp] <-> a palmitoyl-[acp] + NAD(+)  (intracellular)

395. MNXR63566_i, EC 1.3.1.-
   H(+) + NADH(2-) + acryloyl-CoA(4-) <-> NAD(+) + propanoyl-CoA  (intracellular)
   Genes: MetaCyc_GCJW_1779_MONOMER

396. MNXR62077_i, EC 6.2.1.17
   diphosphate(3-) + AMP + propanoyl-CoA <-> CoA + ATP + propionate  (intracellular)

397. MNXR61478_i, EC 2.3.3.5
   H2O + oxaloacetate + propanoyl-CoA <-> H(+) + CoA + (2S,3S)-2-methylcitrate(3-)  (intracellular)
   Genes: MetaCyc_GCJW_2689_MONOMER

398. MNXR33677_i, EC 4.2.1.79
   (Z)-but-2-ene-1,2,3-tricarboxylate + H2O <-> (2S,3S)-2-methylcitrate(3-)  (intracellular)
   Genes: MetaCyc_GCJW_2688_MONOMER

399. MNXR23934_i, EC 1.3.1.9
   H(+) + NADH(2-) + a trans-octadec-2-enoyl-[acp] <-> a stearoyl-[acp] + NAD(+)  (intracellular)

400. MNXR24110_i, EC 1.8.1.4
   H(+) + NADH(2-) + a [pyruvate dehydrogenase E2 protein] N6-lipoyl-L-lysine <-> a [pyruvate dehydrogenase E2 protein] N6-dihydrolipoyl-L-lysine + NAD(+)  (intracellular)
   Genes: MetaCyc_GCJW_1488_MONOMER or MetaCyc_GCJW_1523_MONOMER

401. MNXR24111_i, EC 2.3.1.12
   CoA + a [pyruvate dehydrogenase E2 protein] N6-S-acetyldihydrolipoyl-L-lysine <-> a [pyruvate dehydrogenase E2 protein] N6-dihydrolipoyl-L-lysine + acetyl-CoA(4-)  (intracellular)
   Genes: MetaCyc_GCJW_1125_MONOMER

402. MNXR63950_i, EC 2.3.1.16, 2.3.1.n11
   CoA + 3-oxo-5,6-dehydrosuberyl-CoA <-> acetyl-CoA(4-) + 2,3-dehydroadipyl-CoA  (intracellular)
   Genes: MetaCyc_GCJW_2661_MONOMER

403. MNXR63951_i, EC 4.2.1.17
   H2O + 2,3-dehydroadipyl-CoA <-> 3-hydroxyadipyl-CoA  (intracellular)
   Genes: MetaCyc_GCJW_547_MONOMER or MetaCyc_GCJW_2662_MONOMER or MetaCyc_GCJW_3457_MONOMER

404. MNXR63203_i
   H(+) + 3-hydroxyadipyl-CoA <-> 3,6-lactone of 3-hydroxyadinyl-CoA + H2O  (intracellular)

405. MNXR61473_i, EC 1.8.1.4
   H(+) + NADH(2-) + a [lipoyl-carrier protein] N6-lipoyl-L-lysine <-> a [lipoyl-carrier protein] N6-dihydrolipoyl-L-lysine + NAD(+)  (intracellular)
   Genes: MetaCyc_GCJW_1488_MONOMER or MetaCyc_GCJW_1523_MONOMER

406. MNXR23952_i, EC 1.3.1.9
   H(+) + NADH(2-) + a trans dodec-2-enoyl-[acp] <-> a dodecanoyl-[acp] + NAD(+)  (intracellular)

407. MNXR37222_i, EC 2.5.1.61
   4 H(+) + H2O + 4 porphobilinogen(1-) <-> 4 H(+) + 4 NH4(+) + hydroxymethylbilane  (intracellular)
   Genes: MetaCyc_GCJW_3378_MONOMER

408. MNXR32575_i, EC 4.2.1.75
   H2O + uroporphyrinogen III(8-) <-> hydroxymethylbilane  (intracellular)
   Genes: MetaCyc_GCJW_3377_MONOMER

409. MNXR63879_i, EC 2.4.1.44
   H(+) + UDP + galactosyl-glucosyl-(heptosyl)3-Kdo2-lipid A-bisphosphate <-> UDP-alpha-D-galactose + glucosyl-(heptosyl)3-Kdo2-lipid A-bisphosphate  (intracellular)

410. MNXR37957_i, EC 2.7.1.-
   H(+) + ADP + glucosyl-(heptosyl)3-Kdo2-lipid A-bisphosphate <-> ATP + glucosyl-(heptosyl)3-Kdo2-lipid A-phosphate  (intracellular)

411. MNXR37956_i, EC 2.4.-.-
   H(+) + ADP + glucosyl-(heptosyl)3-Kdo2-lipid A-phosphate <-> ADP-L-glycero-beta-D-manno-heptose + glucosyl-(heptosyl)2-Kdo2-lipid A-phosphate  (intracellular)

412. MNXR37955_i, EC 2.7.1.-
   H(+) + ADP + glucosyl-(heptosyl)2-Kdo2-lipid A-phosphate <-> ATP + glucosyl-(heptosyl)2-Kdo2-lipid A  (intracellular)

413. MNXR63878_i, EC 2.4.1.-
   H(+) + UDP + glucosyl-(heptosyl)2-Kdo2-lipid A <-> UDP-D-glucose(2-) + (heptosyl)2-Kdo2-lipid A  (intracellular)

414. MNXR37951_i, EC 2.-.-.-
   H(+) + ADP + (heptosyl)2-Kdo2-lipid A <-> ADP-L-glycero-beta-D-manno-heptose + heptosyl-Kdo2-lipid A  (intracellular)
   Genes: MetaCyc_GCJW_278_MONOMER

415. MNXR37953_i, EC 2.4.-.-
   2 H(+) + ADP-L-glycero-beta-D-manno-heptose + Kdo2-lipid A(6-) <-> ADP + heptosyl-Kdo2-lipid A  (intracellular)

416. MNXR37961_i, EC 2.4.-.-
   H(+) + ADP + lipid A-core <-> ADP-L-glycero-beta-D-manno-heptose + galactosyl-(glucosyl)3-(heptosyl)3-Kdo2-lipid A-bisphosphate  (intracellular)

417. MNXR63881_i, EC 2.4.1.58
   H(+) + UDP + galactosyl-(glucosyl)3-(heptosyl)3-Kdo2-lipid A-bisphosphate <-> UDP-D-glucose(2-) + galactosyl-(glucosyl)2-(heptosyl)3-Kdo2-lipid A-bisphosphate  (intracellular)

418. MNXR63880_i, EC 2.4.1.73
   H(+) + UDP + galactosyl-(glucosyl)2-(heptosyl)3-Kdo2-lipid A-bisphosphate <-> UDP-D-glucose(2-) + galactosyl-glucosyl-(heptosyl)3-Kdo2-lipid A-bisphosphate  (intracellular)

419. MNXR21181_i
   4 H2O + 2 a peptidoglycan dimer (mycobacteria) <-> H(+) + a peptidoglycan with L,D cross-links (mycobacteria) + 4 D-alanine zwitterion + ω, mono-trans,octa-cis-decaprenyl diphosphate  (intracellular)

420. MNXR62278_i, EC 3.4.16.4
   H(+) + a peptidoglycan with D,D cross-link (S. aureus) + 4 D-alanine zwitterion + Undecaprenyl diphosphate <-> 2 a peptidoglycan dimer (S. aureus) + 3 H2O  (intracellular)
   Genes: MetaCyc_GCJW_419_MONOMER or MetaCyc_GCJW_1818_MONOMER

421. MNXR62347_i, EC 2.4.1.129
   H(+) + a peptidoglycan dimer (S. aureus) + Undecaprenyl diphosphate <-> 2 undecaprenyldiphospho-N-acetyl-(N-acetylglucosaminyl)muramoyl-L-alanyl-D-isoglutaminyl-(glycyl)5-L-lysyl-D-alanyl-D-alanine  (intracellular)
   Genes: MetaCyc_GCJW_876_MONOMER or MetaCyc_GCJW_1814_MONOMER or MetaCyc_GCJW_2465_MONOMER

422. MNXR62348_i, EC 3.4.16.4
   a peptidoglycan dimer (meso-diaminopimelate containing) + 2 H2O <-> a peptidoglycan with D,D cross-links (meso-diaminopimelate containing) + 2 D-alanine zwitterion + Undecaprenyl diphosphate  (intracellular)
   Genes: MetaCyc_GCJW_419_MONOMER or MetaCyc_GCJW_1818_MONOMER

423. MNXR61525_i, EC 2.4.1.129
   undecaprenyldiphosphonato-N-acetyl-(N-acetylglucosaminyl)muramoyl-L-alanyl-gamma-D-glutamyl-L-lysyl-D-alanyl-D-alanine + peptidoglycan <-> peptidoglycan + Undecaprenyl diphosphate  (intracellular)
   Genes: MetaCyc_GCJW_876_MONOMER or MetaCyc_GCJW_1814_MONOMER or MetaCyc_GCJW_2465_MONOMER

424. MNXR61806_i, EC 3.4.24.32, 3.5.1.28
   H2O + peptidoglycan <-> N-acetylmuramate + a peptide  (intracellular)
   Genes: MetaCyc_GCJW_1543_MONOMER

425. MNXR61786_i, EC 3.4.21.89
   H2O + a peptide with a leader sequence <-> a leader sequence + a peptide  (intracellular)
   Genes: MetaCyc_GCJW_1899_MONOMER

426. MNXR61742_i, EC 3.4.11.15, 3.4.11.20, 3.4.11.21, 3.4.11.3, 3.4.11.6, 3.4.18.1, 3.4.21.-, 3.4.21.1, 3.4.21.10, 3.4.21.100, 3.4.21.102, 3.4.21.103, 3.4.21.106, 3.4.21.107, 3.4.21.108, 3.4.21.109, 3.4.21.112, 3.4.21.117, 3.4.21.118, 3.4.21.12, 3.4.21.19, 3.4.21.2, 3.4.21.20, 3.4.21.25, 3.4.21.26, 3.4.21.3, 3.4.21.34, 3.4.21.35, 3.4.21.36, 3.4.21.37, 3.4.21.39, 3.4.21.4, 3.4.21.48, 3.4.21.49, 3.4.21.50, 3.4.21.53, 3.4.21.57, 3.4.21.59, 3.4.21.61, 3.4.21.62, 3.4.21.63, 3.4.21.64, 3.4.21.65, 3.4.21.66, 3.4.21.67, 3.4.21.70, 3.4.21.71, 3.4.21.76, 3.4.21.78, 3.4.21.79, 3.4.21.80, 3.4.21.81, 3.4.21.82, 3.4.21.90, 3.4.21.91, 3.4.21.92, 3.4.21.93, 3.4.21.94, 3.4.21.96, 3.4.21.97, 3.4.21.99, 3.4.22.1, 3.4.22.10, 3.4.22.15, 3.4.22.16, 3.4.22.2, 3.4.22.25, 3.4.22.27, 3.4.22.3, 3.4.22.30, 3.4.22.31, 3.4.22.32, 3.4.22.33, 3.4.22.34, 3.4.22.35, 3.4.22.37, 3.4.22.38, 3.4.22.39, 3.4.22.41, 3.4.22.42, 3.4.22.43, 3.4.22.44, 3.4.22.46, 3.4.22.47, 3.4.22.48, 3.4.22.50, 3.4.22.51, 3.4.22.52, 3.4.22.6, 3.4.22.67, 3.4.22.7, 3.4.22.8, 3.4.23.1, 3.4.23.12, 3.4.23.16, 3.4.23.18, 3.4.23.19, 3.4.23.2, 3.4.23.20, 3.4.23.21, 3.4.23.22, 3.4.23.23, 3.4.23.24, 3.4.23.25, 3.4.23.26, 3.4.23.28, 3.4.23.29, 3.4.23.3, 3.4.23.30, 3.4.23.31, 3.4.23.32, 3.4.23.34, 3.4.23.40, 3.4.23.41, 3.4.23.42, 3.4.23.44, 3.4.23.47, 3.4.23.49, 3.4.23.5, 3.4.24.1, 3.4.24.11, 3.4.24.12, 3.4.24.15, 3.4.24.17, 3.4.24.18, 3.4.24.20, 3.4.24.21, 3.4.24.22, 3.4.24.23, 3.4.24.24, 3.4.24.25, 3.4.24.26, 3.4.24.27, 3.4.24.28, 3.4.24.29, 3.4.24.30, 3.4.24.31, 3.4.24.33, 3.4.24.34, 3.4.24.35, 3.4.24.36, 3.4.24.37, 3.4.24.38, 3.4.24.39, 3.4.24.40, 3.4.24.41, 3.4.24.42, 3.4.24.43, 3.4.24.44, 3.4.24.45, 3.4.24.46, 3.4.24.47, 3.4.24.48, 3.4.24.49, 3.4.24.50, 3.4.24.51, 3.4.24.52, 3.4.24.53, 3.4.24.54, 3.4.24.6, 3.4.24.60, 3.4.24.61, 3.4.24.62, 3.4.24.63, 3.4.24.65, 3.4.24.66, 3.4.24.67, 3.4.24.69, 3.4.24.72, 3.4.24.73, 3.4.24.74, 3.4.24.78, 3.4.24.81, 3.4.24.83, 3.4.24.85, 3.4.25.1, 5.3.4.1
   protein polypeptide chain <-> a peptide  (intracellular)
   Genes: MetaCyc_GCJW_2315_MONOMER or MetaCyc_GCJW_2709_MONOMER

427. MNXR61739_i, EC 3.4.11.1, 3.4.11.14, 3.4.11.16, 3.4.11.9, 3.4.16.5, 3.4.17.1, 3.4.17.18, 3.4.17.19
   H2O + a peptide <-> an L-amino acid + a peptide  (intracellular)
   Genes: MetaCyc_GCJW_293_MONOMER or MetaCyc_GCJW_3187_MONOMER

428. 3.4.13.3-RXN (_3.4.13.3-RXN)
   dipeptide + H2O <-> an L-amino acid + an L-amino acid  (intracellular)
   Genes: MetaCyc_GCJW_3226_MONOMER

429. MNXR37938_i, EC 3.4.19.-
   aspartate(1-) + an L-amino acid <-> β-aspartyl dipeptide + H2O  (intracellular)
   Genes: MetaCyc_GCJW_1384_MONOMER

430. MNXR61958_i, EC 2.3.2.2
   5-L-glutamyl amino acid + a peptide <-> a (5-L-glutamyl)-L-peptide + an L-amino acid  (intracellular)
   Genes: MetaCyc_GCJW_2009_MONOMER or MetaCyc_GCJW_2598_MONOMER

431. MNXR63920_i, EC 2.4.1.129
   H(+) + a peptidoglycan dimer (meso-diaminopimelate containing) + Undecaprenyl diphosphate <-> 2 N-acetylmuramoyl-L-alanyl-D-glutamyl-meso-2,6-diaminopimelyl-D-alanyl-D-alanine-diphosphoundecaprenyl-N-acetylglucosamine  (intracellular)
   Genes: MetaCyc_GCJW_876_MONOMER or MetaCyc_GCJW_1814_MONOMER or MetaCyc_GCJW_2465_MONOMER

432. MNXR62355_i, EC 2.4.1.129
   H(+) + a peptidoglycan dimer (tetrapeptide) + Undecaprenyl diphosphate <-> 2 N-acetylmuramoyl-L-alanyl-D-isoglutaminyl-N-(β-D-asparaginyl)-L-lysyl-D-alanine-diphosphoundecaprenyl-N-acetylglucosamine  (intracellular)
   Genes: MetaCyc_GCJW_876_MONOMER or MetaCyc_GCJW_1814_MONOMER or MetaCyc_GCJW_2465_MONOMER

433. MNXR61914_i, EC 1.9.3.1
   2 H2O + 4 ferricytochrome c <-> 4 a reduced c-type cytochrome + dioxygen  (intracellular)
   Genes: MetaCyc_GCJW_1225_MONOMER or MetaCyc_GCJW_1226_MONOMER or MetaCyc_GCJW_1224_MONOMER

434. MNXR61999_i, EC 1.1.2.3
   (S)-lactate + 2 ferricytochrome c <-> 2 a reduced c-type cytochrome + pyruvate  (intracellular)
   Genes: MetaCyc_GCJW_673_MONOMER

435. 2-Acetolactate pyruvate-lyase (carboxylating) (MNXR56370_i), EC 2.2.1.6
   pyruvate + 2-Hydroxyethyl-ThPP <-> H(+) + 2-acetyllactate + Thiamine diphosphate  (intracellular)
   Genes: CSAL_RS02560 [Csal_0501] or ilvN [Csal_0502] or CSAL_RS02790 [Csal_0538]

436. MNXR8737_i, EC 4.4.1.24
   pyruvate + HSO(3)(-) <-> (R)-3-sulfolactate  (intracellular)

437. MNXR61613_i, EC 2.7.3.9
   pyruvate + 3'-phospho-L-histidine <-> a [protein]-L-histidine + phosphoenolpyruvate  (intracellular)
   Genes: MetaCyc_GCJW_2845_MONOMER or MetaCyc_GCJW_2917_MONOMER

438. MNXR37478_i
   a DsrC protein with an intramolecular disulfide bond + hydrogen sulfide <-> [DsrC] persulfide  (intracellular)

439. MNXR2041_i, EC 6.2.1.2, 6.2.1.3
   diphosphate(3-) + AMP + octanoyl-CoA(4-) <-> CoA + ATP + octanoate  (intracellular)

440. MNXR49832_i, EC 2.8.1.7
   L-cysteine zwitterion + a [ThiI sulfur-carrier protein]-L-cysteine <-> a [ThiI sulfur-carrier protein]-S-sulfanylcysteine + L-alanine zwitterion  (intracellular)

441. MNXR24016_i
   a ThiI sulfur-carrier protein + AMP + a thiocarboxy-adenylated-[ThiS-Protein] <-> a [ThiI sulfur-carrier protein]-S-sulfanylcysteine + a carboxy-adenylated-[ThiS sulfur-carrier protein]  (intracellular)

442. MNXR23192_i
   H(+) + HSO(3)(-) <-> HSO(3)(-)  (intracellular)

443. MNXR20180_i, EC 1.3.8.1
   crotonoyl-CoA(4-) + a reduced electron-transfer flavoprotein <-> an oxidized electron-transfer flavoprotein + butanoyl-CoA  (intracellular)

444. MNXR61623_i, EC 2.8.3.9
   acetoacetate + butanoyl-CoA <-> butyrate + acetoacetyl-CoA  (intracellular)

445. methanol:hydrogen-peroxide oxidoreductase (MNXR4427_i), EC 1.11.1.21, 1.11.1.6, 1.11.1.7
   2 H2O + formaldehyde <-> methanol + hydrogen peroxide  (intracellular)
   Genes: CSAL_RS04090 [Csal_0803] or katE [Csal_1100] or katG [Csal_0159]

446. MNXR21002_i, EC 3.1.1.1
   H(+) + methanol + indole-3-acetate <-> methyl indole-3-acetate + H2O  (intracellular)
   Genes: MetaCyc_GCJW_1255_MONOMER or MetaCyc_GCJW_1376_MONOMER

447. MNXR24752_i, EC 3.1.1.1
   H(+) + methanol + salicylate <-> methyl salicylate + H2O  (intracellular)
   Genes: MetaCyc_GCJW_1255_MONOMER or MetaCyc_GCJW_1376_MONOMER

448. MNXR62209_i, EC 3.1.1.1
   H2O + methyl (-)-jasmonate <-> H(+) + methanol + jasmonate  (intracellular)
   Genes: MetaCyc_GCJW_1255_MONOMER or MetaCyc_GCJW_1376_MONOMER

449. MNXR22988_i, EC 6.2.1.3
   diphosphate(3-) + AMP + acyl-CoA <-> CoA + ATP + oleate  (intracellular)
   Genes: MetaCyc_GCJW_1737_MONOMER

450. MNXR61879_i, EC 2.3.1.109
   H(+) + CoA + N(2)-(3-carboxylatopropionyl)-L-arginine(1-) <-> L-argininium(1+) + succinyl-CoA  (intracellular)
   Genes: MetaCyc_GCJW_3075_MONOMER or MetaCyc_GCJW_3076_MONOMER

451. citrate hydroxymutase (MNXR30608_i), EC 4.2.1.3
   isocitrate(3-) <-> citrate  (intracellular)
   Genes: acnB [Csal_2058] or acnA [Csal_2962]

452. 6.3.2.27-RXN (_6.3.2.27-RXN)
   2 N(6)-acetyl-N(6)-hydroxy-L-lysine zwitterion + citrate + 4 ATP + 2 H2O <-> 4 H(+) + aerobactin + 4 ADP + 4 phosphate  (intracellular)